One subsystem of KBase model GCF_001499655.1, a genome-scale metabolic model of Candidatus Protochlamydia naegleriophila: 19 reactions and 20 genes.
The model file names no subsystems; reactions are grouped by the subsystem or pathway that their identifiers have in BiGG, VMH, KEGG or MetaCyc, so a group may be only a fragment of its pathway.

1. ATP:pyruvate 2-O-phosphotransferase, EC 2.7.1.40
   ATP + Pyruvate <=> ADP + Phosphoenolpyruvate + H+  (cytosol)
   Genes: PNK_RS08045
   KEGG R00200

2. GTP:oxaloacetate carboxy-lyase (adding GTP;phosphoenolpyruvate-forming), EC 4.1.1.32
   Oxaloacetate + GTP <=> CO2 + GDP + Phosphoenolpyruvate  (cytosol)
   Genes: PNK_RS01820
   KEGG R00431

3. 2-phospho-D-glycerate hydro-lyase (phosphoenolpyruvate-forming), EC 4.2.1.11
   2-Phospho-D-glycerate <=> H2O + Phosphoenolpyruvate  (cytosol)
   Genes: PNK_RS00640
   KEGG R00658

4. D-Glyceraldehyde-3-phosphate:NAD+ oxidoreductase(phosphorylating), EC 1.2.1.12, 1.2.1.59
   NAD + Phosphate + Glyceraldehyde3-phosphate <=> NADH + H+ + 1,3-Bisphospho-D-glycerate  (cytosol)
   Genes: PNK_RS09600
   KEGG R01061

5. ATP:3-phospho-D-glycerate 1-phosphotransferase, EC 2.7.2.3
   ATP + 3-Phosphoglycerate <=> ADP + 1,3-Bisphospho-D-glycerate  (cytosol)
   Genes: PNK_RS01265
   KEGG R01512

6. 3-Phospho-D-glyceroyl phosphate phosphohydrolase, EC 3.6.1.7
   H2O + 1,3-Bisphospho-D-glycerate => Phosphate + H+ + 3-Phosphoglycerate  (cytosol)
   Genes: PNK_RS00065
   KEGG R01515

7. 2-Phospho-D-glycerate 2,3-phosphomutase, EC 5.4.2.1, 5.4.2.11, 5.4.2.12
   2-Phospho-D-glycerate <=> 3-Phosphoglycerate  (cytosol)
   Genes: PNK_RS00785 or PNK_RS12375
   KEGG R01518

8. D-glyceraldehyde-3-phosphate aldose-ketose-isomerase, EC 5.3.1.1
   Glyceraldehyde3-phosphate <=> Glycerone-phosphate  (cytosol)
   Genes: PNK_RS04725
   KEGG R01015

9. glycogen synthase (ADPGlc), EC 2.4.1.21
   ADPglucose + glycogen(n-1) <=> ADP + Glycogen  (cytosol)
   Genes: PNK_RS07845

10. Ethanol:NAD+ oxidoreductase, EC 1.1.1.1, 1.1.1.71
   NAD + Ethanol <=> NADH + H+ + Acetaldehyde  (cytosol)
   Genes: PNK_RS11515 and PNK_RS03895
   KEGG R00754

11. rxn00544, EC 4.1.1.1
   TPP + Acetaldehyde <=> 2-Hydroxyethyl-ThPP  (cytosol)
   Genes: PNK_RS01500
   KEGG R00755

12. 2-(alpha-Hydroxyethyl)thiamine diphosphate:lipoamide, EC 1.2.4.1
   Lipoamide + 2-Hydroxyethyl-ThPP <=> TPP + S-Acetyldihydrolipoamide  (cytosol)
   Genes: PNK_RS04425
   KEGG R03270

13. pyruvate:thiamin diphosphate acetaldehydetransferase (decarboxylating), EC 1.2.4.1, 2.2.1.6, 4.1.1.1
   Pyruvate + TPP + H+ => CO2 + 2-Hydroxyethyl-ThPP  (cytosol)
   Genes: PNK_RS01500 or PNK_RS04425
   KEGG R00014

14. acetyl-CoA:enzyme N6-(dihydrolipoyl)lysine S-acetyltransferase, EC 2.3.1.12
   Acetyl-CoA + Dihydrolipoamide <=> CoA + S-Acetyldihydrolipoamide  (cytosol)
   Genes: PNK_RS04430
   KEGG R02569

15. Acetaldehyde:NAD+ oxidoreductase, EC 1.2.1.3, 1.2.1.5
   H2O + NAD + Acetaldehyde => NADH + Acetate + 2 H+  (cytosol)
   Genes: PNK_RS08905
   KEGG R00710

16. Acetate:CoA ligase (AMP-forming), EC 6.2.1.1
   ATP + CoA + Acetate <=> PPi + AMP + Acetyl-CoA + H+  (cytosol)
   Genes: PNK_RS09235 and PNK_RS06455
   KEGG R00235

17. alpha-D-Glucose 1-phosphate 1,6-phosphomutase, EC 5.4.2.2, 5.4.2.5
   Glucose-1-phosphate <=> D-glucose-6-phosphate  (cytosol)
   Genes: PNK_RS02950
   KEGG R08639

18. alpha-D-Glucose 6-phosphate ketol-isomerase, EC 5.1.3.15, 5.3.1.9
   D-glucose-6-phosphate <=> beta-D-Glucose 6-phosphate  (cytosol)
   Genes: PNK_RS07595
   KEGG R02739

19. beta-D-Glucose 6-phosphate ketol-isomerase, EC 5.3.1.9
   beta-D-Glucose 6-phosphate <=> D-fructose-6-phosphate  (cytosol)
   Genes: PNK_RS07595
   KEGG R03321

Subsystem: Glycolysis / Gluconeogenesis